A KEGG organism pathway
Organism: Georgenia sp. TF02-10 (Prokaryotes > Bacteria > Actinomycetota > Georgenia)
Genes are placed on KEGG's reference pathway by orthology. The organism may not use every step.
Only part of this genome's gene assignments is listed here.

Reaction sequence 1 (genes listed for only part of it):
1) D-Fructose 6-phosphate => D-Glucosamine 6-phosphate. L-Glutamine + D-Fructose 6-phosphate <=> L-Glutamate + D-Glucosamine 6-phosphate (R00768, EC 2.6.1.16). Catalysed by glutamine---fructose-6-phosphate transaminase (isomerizing): glmS (MF406_15590).
2) D-Glucosamine 6-phosphate => alpha-D-Glucosamine 1-phosphate. alpha-D-Glucosamine 1-phosphate <=> D-Glucosamine 6-phosphate (R02060, EC 5.4.2.10). Catalysed by phosphoglucosamine mutase: glmM (MF406_15605).
3) alpha-D-Glucosamine 1-phosphate => N-Acetyl-alpha-D-glucosamine 1-phosphate. Acetyl-CoA + alpha-D-Glucosamine 1-phosphate <=> CoA + N-Acetyl-alpha-D-glucosamine 1-phosphate (R05332, EC 2.3.1.157). Catalysed by bifunctional UDP-N-acetylglucosamine pyrophosphorylase / glucosamine-1-phosphate N-acetyltransferase: glmU (MF406_04720).
4) N-Acetyl-alpha-D-glucosamine 1-phosphate => UDP-N-acetyl-alpha-D-glucosamine. UTP + N-Acetyl-alpha-D-glucosamine 1-phosphate <=> Diphosphate + UDP-N-acetyl-alpha-D-glucosamine (R00416, EC 2.7.7.23). Catalysed by bifunctional UDP-N-acetylglucosamine pyrophosphorylase / glucosamine-1-phosphate N-acetyltransferase: glmU.
5) UDP-N-acetyl-alpha-D-glucosamine => UDP-N-acetyl-3-(1-carboxyvinyl)-D-glucosamine. Phosphoenolpyruvate + UDP-N-acetyl-alpha-D-glucosamine <=> UDP-N-acetyl-3-(1-carboxyvinyl)-D-glucosamine + Orthophosphate (R00660, EC 2.5.1.7). Catalysed by UDP-N-acetylglucosamine 1-carboxyvinyltransferase: murA (MF406_12955).
6) UDP-N-acetyl-3-(1-carboxyvinyl)-D-glucosamine => UDP-N-acetylmuramate. Reaction R03191 or R03192.

Reaction sequence 2:
1) alpha-D-Galactose => alpha-D-Galactose 1-phosphate. ATP + alpha-D-Galactose <=> ADP + alpha-D-Galactose 1-phosphate (R01092, EC 2.7.1.6). Catalysed by galactokinase: galK (MF406_11425), galK (MF406_14935).
2) alpha-D-Galactose 1-phosphate => UDP-alpha-D-galactose. UDP-glucose + alpha-D-Galactose 1-phosphate <=> D-Glucose 1-phosphate + UDP-alpha-D-galactose (R00955, EC 2.7.7.12). Catalysed by UDPglucose--hexose-1-phosphate uridylyltransferase: galT (MF406_11420), galT (MF406_14930).

Further reactions:
D-glycero-beta-D-manno-Heptose 7-phosphate => D-glycero-beta-D-manno-Heptose 1,7-bisphosphate. ATP + D-glycero-beta-D-manno-Heptose 7-phosphate <=> ADP + D-glycero-beta-D-manno-Heptose 1,7-bisphosphate (R05646, EC 2.7.1.167). Catalysed by D-beta-D-heptose 7-phosphate kinase / D-beta-D-heptose 1-phosphate adenosyltransferase: rfaE2 (MF406_01010).
D-glycero-beta-D-manno-Heptose 1-phosphate => ADP-D-glycero-beta-D-manno-heptose. ATP + D-glycero-beta-D-manno-Heptose 1-phosphate <=> Diphosphate + ADP-D-glycero-beta-D-manno-heptose (R05644, EC 2.7.7.70). Catalysed by D-beta-D-heptose 7-phosphate kinase / D-beta-D-heptose 1-phosphate adenosyltransferase: rfaE2.
D-Glucose 1-phosphate => dTDP-glucose. dTTP + D-Glucose 1-phosphate <=> Diphosphate + dTDP-glucose (R02328, EC 2.7.7.24). Catalysed by glucose-1-phosphate thymidylyltransferase: rfbA (MF406_05885).
dTDP-4-dehydro-beta-L-rhamnose => dTDP-L-rhamnose. dTDP-L-rhamnose + NADP+ <=> dTDP-4-dehydro-beta-L-rhamnose + NADPH + H+ (R02777, EC 1.1.1.133). Catalysed by dTDP-4-dehydrorhamnose reductase: rfbD (MF406_05860).
alpha-D-Glucose 6-phosphate => D-Glucose 1-phosphate. D-Glucose 1-phosphate <=> alpha-D-Glucose 6-phosphate (R00959, EC 5.4.2.2). Catalysed by phosphoglucomutase: pgm (MF406_02280).
UDP-N-acetyl-alpha-D-glucosamine <=> UDP-N-acetyl-D-mannosamine (R00420, EC 5.1.3.14). Catalysed by UDP-N-acetylglucosamine 2-epimerase (non-hydrolysing): wecB (MF406_05730).
UDP-glucose <=> UDP-alpha-D-galactose (R00291, EC 5.1.3.2). Catalysed by UDP-glucose 4-epimerase: galE (MF406_05585), galE (MF406_11430).

Name of this pathway: Biosynthesis of nucleotide sugars - Georgenia sp. TF02-10
KEGG pathway gew01250
Class: Pathway map

Modules complete in this genome:
UDP-Glc biosynthesis, Glc => UDP-Glc (M00549)
UDP-Gal biosynthesis, Gal => UDP-Gal (M00554)
UDP-GlcNAc biosynthesis, prokaryotes, Fru-6P => UDP-GlcNAc (M00909)
UDP-MurNAc biosynthesis, Fru-6P => UDP-MurNAc (M00995)
